One subsystem of model (mjenior/Klebsiella_2021), a genome-scale metabolic model of Klebsiella pneumoniae subsp. pneumoniae MGH 78578: 11 reactions and 13 genes.
The model file names no subsystems; reactions are grouped by the subsystem or pathway that their identifiers have in BiGG, VMH, KEGG or MetaCyc, so a group may be only a fragment of its pathway.

1. Aspartate kinase, EC 2.7.2.4
   L-Aspartate + ATP C10H12N5O13P3 -> 4-Phospho-L-aspartate + ADP C10H12N5O10P2  (cytosol)
   Genes: lysC [KPN_04412] or thrA [KPN_00002] or metL [KPN_04234]

2. Aspartate-semialdehyde dehydrogenase, EC 1.2.1.11
   4-Phospho-L-aspartate + H+ + NADPH -> L-Aspartate 4-semialdehyde + NADP+ + Phosphate  (cytosol)
   Genes: asd [KPN_03799]

3. Dihydrodipicolinate synthase
   L-Aspartate 4-semialdehyde + Pyruvate -> 2,3-Dihydrodipicolinate + 2 H2O + H+  (cytosol)
   Genes: dapA [KPN_02812]

4. Dihydrodipicolinate reductase (NADPH), EC 1.3.1.26
   2,3-Dihydrodipicolinate + H+ + NADPH -> NADP+ + 2,3,4,5-Tetrahydrodipicolinate  (cytosol)
   Genes: dapB [KPN_00039]

5. Tetrahydrodipicolinate succinylase, EC 2.3.1.117
   H2O + Succinyl-CoA + 2,3,4,5-Tetrahydrodipicolinate -> CoA + N-Succinyl-2-L-amino-6-oxoheptanedioate  (cytosol)
   Genes: dapD [KPN_00179]

6. Succinyldiaminopimelate transaminase, EC 2.6.1.17
   L-Glutamate + N-Succinyl-2-L-amino-6-oxoheptanedioate -> 2-Oxoglutarate + N-Succinyl-LL-2,6-diaminoheptanedioate  (cytosol)
   Genes: argD [KPN_03745] or KPN_01493 or argD [KPN_01221]

7. Succinyl-diaminopimelate desuccinylase, EC 3.5.1.18
   H2O + N-Succinyl-LL-2,6-diaminoheptanedioate -> LL-2,6-Diaminoheptanedioate + Succinate  (cytosol)
   Genes: dapE [KPN_02805]

8. Diaminopimelate epimerase, EC 5.1.1.7
   LL-2,6-Diaminoheptanedioate -> Meso-2,6-Diaminoheptanedioate  (cytosol)
   Genes: dapF [KPN_04308]

9. Homoserine dehydrogenase (NADPH), EC 1.1.1.3
   L-Aspartate 4-semialdehyde + H+ + NADPH -> L-Homoserine + NADP+  (cytosol)
   Genes: metL [KPN_04234] or thrA [KPN_00002]

10. Homoserine kinase, EC 2.7.1.39
   ATP C10H12N5O13P3 + L-Homoserine -> ADP C10H12N5O10P2 + H+ + O-Phospho-L-homoserine  (cytosol)
   Genes: thrB [KPN_00003]

11. Threonine synthase, EC 4.2.3.1
   H2O + O-Phospho-L-homoserine -> Phosphate + L-Threonine  (cytosol)
   Genes: thrC [KPN_00004]

Subsystem: Threonine and Lysine Metabolism